Pathway: Protein export - Leptolyngbya sp. BL0902
KEGG pathway lepb03060
Organism: Leptolyngbya sp. BL0902 (Prokaryotes > Bacteria > Cyanobacteriota > Leptolyngbya)
The steps and any description are KEGG's general ones. This genome's genes are matched to them by orthology.
Only part of this genome's gene assignments is listed here.
Class: Genetic Information Processing > Folding, sorting and degradation

## Genes
  GFS31_29690: preprotein translocase subunit SecY [K03076]
